EMBL GEMs Clostridioides difficile 630: Fatty Acid Degradation
Organism: Clostridioides difficile 630
3 reactions and 2 genes.
The model file names no subsystems; reactions are grouped by the subsystem or pathway that their identifiers have in BiGG, VMH, KEGG or MetaCyc, so a group may be only a fragment of its pathway.

- Crotonoyl-CoA + H+ + Nicotinamide adenine dinucleotide - reduced => Butanoyl-CoA + Nicotinamide adenine dinucleotide in the cytosol. Acyl-CoA dehydrogenase (butanoyl-CoA) (EC 1.3.99.2), encoded by YP_001087535.1.
- H+ + Trans-Hex-2-enoyl-CoA + Nicotinamide adenine dinucleotide - reduced => Hexanoyl-CoA (n-C6:0CoA) + Nicotinamide adenine dinucleotide in the cytosol. Acyl-CoA dehydrogenase (hexanoyl-CoA) (EC 1.3.1.44), encoded by YP_001087535.1.
- ATP + Coenzyme A + Tetradecanoate (n-C14:0) => AMP + Diphosphate + Tetradecanoyl-CoA (n-C14:0CoA) in the cytosol. Fatty acid  CoA ligase  tetradecanoate, encoded by YP_001089487.1.